One subsystem of ecoli_k12 (kshitijtandon/fisabio-gapseq-workshop), a genome-scale metabolic model of an organism or community that the file does not name: 3 reactions and 7 genes.

- 2 H+ [cytosol] + 0.5 O2 [cytosol] + Ubiquinol-8 [cytosol] => H2O [cytosol] + 2 H+ [extracellular space] + Ubiquinone-8 [cytosol]. cytochrome oxidase bd (ubiquinol-8: 2 protons) (periplasm) (EC 7.1.1.7, 1.10.3.14), encoded by (NP_415261.2 or NP_415497.1) and (NP_415262.1 or NP_415498.1).
- H2O + Pyruvate + Ubiquinone-8 => CO2 + Acetate + Ubiquinol-8 in the cytosol. pyruvic (cytochrome b1) dehydrogenase (EC 1.2.5.1, 1.2.2.2), encoded by NP_415392.1 or NP_418127.1 or YP_025294.2.
- 4 H+ [cytosol] + O2 [cytosol] + 2 Ubiquinol-8 [cytosol] => 2 H2O [cytosol] + 4 H+ [extracellular space] + 2 Ubiquinone-8 [cytosol]. ubiquinol oxidase (EC 7.1.1.7, 1.10.3.14), encoded by (NP_415261.2 or NP_415497.1) and (NP_415262.1 or NP_415498.1).

Genes: NP_415261.2, NP_415497.1, NP_415262.1, NP_415498.1, NP_415392.1, NP_418127.1, YP_025294.2

Subsystem: pyruvate to cytochrome bd oxidase electron transfer